Reactions with no subsystem in an organism or community that the file does not name (part 14 of 106)
Subsystem of modelKMX_Humantransferin (edkerk/pcSecYeastSpecies), a genome-scale metabolic model of an organism or community that the file does not name. It holds 17128 reactions and 738 genes.

2518. hexanoyl-[acyl-carrier protein]:malonyl-[acyl-carrier-protein] C-acyltransferase (decarboxylating)
   carboxyacetyl-ACP + hexanoyl-[acp] => CO2 + ACP1 + 3-oxooctanoyl-[acp]  (cytoplasm)
   Genes: KLMA_70184

2519. hexanoyl-[acyl-carrier protein]:malonyl-[acyl-carrier-protein] C-acyltransferase (decarboxylating)
   carboxyacetyl-ACP + hexanoyl-[acp] => CO2 + ACP1 + 3-oxooctanoyl-[acp]  (cytoplasm)
   Genes: KLMA_40526

2520. hexanoyl-[acyl-carrier protein]:malonyl-[acyl-carrier-protein] C-acyltransferase (decarboxylating)
   carboxyacetyl-ACP + hexanoyl-[acp] => CO2 + ACP1 + 3-oxooctanoyl-[acp]  (cytoplasm)
   Genes: KLMA_70219

2521. Octanoyl-[acyl-carrier protein]:malonyl-[acyl-carrier-protein] C-acyltransferase (decarboxylating)
   carboxyacetyl-ACP + octanoyl-ACP => CO2 + ACP1 + 3-oxodecanoyl-[acp]  (cytoplasm)
   Genes: KLMA_70184

2522. Octanoyl-[acyl-carrier protein]:malonyl-[acyl-carrier-protein] C-acyltransferase (decarboxylating)
   carboxyacetyl-ACP + octanoyl-ACP => CO2 + ACP1 + 3-oxodecanoyl-[acp]  (cytoplasm)
   Genes: KLMA_40526

2523. Octanoyl-[acyl-carrier protein]:malonyl-[acyl-carrier-protein] C-acyltransferase (decarboxylating)
   carboxyacetyl-ACP + octanoyl-ACP => CO2 + ACP1 + 3-oxodecanoyl-[acp]  (cytoplasm)
   Genes: KLMA_70219

2524. Decanoyl-[acyl-carrier protein]:malonyl-[acyl-carrier-protein] C-acyltransferase (decarboxylating)
   carboxyacetyl-ACP + decanoyl-[acp] => CO2 + ACP1 + 3-oxododecanoyl-[acp]  (cytoplasm)
   Genes: KLMA_70184

2525. Decanoyl-[acyl-carrier protein]:malonyl-[acyl-carrier-protein] C-acyltransferase (decarboxylating)
   carboxyacetyl-ACP + decanoyl-[acp] => CO2 + ACP1 + 3-oxododecanoyl-[acp]  (cytoplasm)
   Genes: KLMA_40526

2526. Decanoyl-[acyl-carrier protein]:malonyl-[acyl-carrier-protein] C-acyltransferase (decarboxylating)
   carboxyacetyl-ACP + decanoyl-[acp] => CO2 + ACP1 + 3-oxododecanoyl-[acp]  (cytoplasm)
   Genes: KLMA_70219

2527. carboxyacetyl-ACP[c]+hexadecanoyl-[acp][c]=>3-oxostearoyl-[acp][c]+ACP1[c]+carbon dioxide[c]
   carboxyacetyl-ACP + hexadecanoyl-[acp] => CO2 + ACP1 + 3-oxostearoyl-[acp]  (cytoplasm)
   Genes: KLMA_70184

2528. 3-oxostearoyl-[acp][c]+H+[c]+NADPH[c]=>3-hydroxyoctadecanoyl-[acp][c]+NADP(+)[c]
   H+ + NADPH + 3-oxostearoyl-[acp] => NADP(+) + 3-hydroxyoctadecanoyl-[acp]  (cytoplasm)
   Genes: KLMA_70219

2529. 3-hydroxyoctadecanoyl-[acp][c]=>(2E)-octadecenoyl-[acp][c]+H2O[c]
   3-hydroxyoctadecanoyl-[acp] => H2O + (2E)-octadecenoyl-[acp]  (cytoplasm)

2530. (2E)-octadecenoyl-[acp][c]+H+[c]+NADH[c]=>NAD[c]+octadecanoyl-[acp][c]
   H+ + NADH + (2E)-octadecenoyl-[acp] => NAD + octadecanoyl-[acp]  (cytoplasm)
   Genes: KLMA_40526

2531. Acyl-[acyl-carrier-protein],hydrogen-donor:oxygen oxidoreductase
   H+ + NADH + oxygen + octadecanoyl-[acp] => 2 H2O + NAD + oleoyl-[acp]  (cytoplasm)

2532. Oleoyl-[acyl-carrier-protein] hydrolase
   H2O + oleoyl-[acp] => H+ + ACP1 + oleate  (cytoplasm)
   Genes: KLMA_40526

2533. H2O[c]+octadecanoyl-[acp][c]=>ACP1[c]+stearate[c]
   H2O + octadecanoyl-[acp] => H+ + ACP1 + stearate  (cytoplasm)
   Genes: KLMA_40526

2534. carboxyacetyl-ACP[c]+hexadecanoyl-[acp][c]=>3-oxostearoyl-[acp][c]+ACP1[c]+carbon dioxide[c]
   carboxyacetyl-ACP + hexadecanoyl-[acp] => CO2 + ACP1 + 3-oxostearoyl-[acp]  (cytoplasm)
   Genes: KLMA_70219

2535. (S)-3-Hydroxybutanoyl-CoA:NAD+ oxidoreductase
   H+ + NADH + acetoacetyl-CoA => NAD + (S)-3-hydroxybutanoyl-CoA  (cytoplasm)
   Genes: KLMA_70426

2536. (S)-3-Hydroxybutanoyl-CoA:NAD+ oxidoreductase
   NAD + (S)-3-hydroxybutanoyl-CoA => H+ + NADH + acetoacetyl-CoA  (cytoplasm)
   Genes: KLMA_70426

2537. (S)-3-Hydroxybutanoyl-CoA:NAD+ oxidoreductase
   H+ + NADH + acetoacetyl-CoA => NAD + (S)-3-hydroxybutanoyl-CoA  (cytoplasm)
   Genes: KLMA_30357

2538. (S)-3-Hydroxybutanoyl-CoA:NAD+ oxidoreductase
   NAD + (S)-3-hydroxybutanoyl-CoA => H+ + NADH + acetoacetyl-CoA  (cytoplasm)
   Genes: KLMA_30357

2539. (S)-3-Hydroxybutanoyl-CoA hydro-lyase
   (S)-3-hydroxybutanoyl-CoA => H2O + crotonoyl-CoA  (cytoplasm)
   Genes: KLMA_70426

2540. (S)-3-Hydroxybutanoyl-CoA hydro-lyase
   H2O + crotonoyl-CoA => (S)-3-hydroxybutanoyl-CoA  (cytoplasm)
   Genes: KLMA_70426

2541. crotonoyl-CoA[c]+H2O[c]<=>3-hydroxybutanoyl-CoA[c]
   H2O + crotonoyl-CoA => 3-hydroxybutanoyl-CoA  (cytoplasm)
   Genes: KLMA_70426

2542. crotonoyl-CoA[c]+H2O[c]<=>3-hydroxybutanoyl-CoA[c]
   3-hydroxybutanoyl-CoA => H2O + crotonoyl-CoA  (cytoplasm)
   Genes: KLMA_70426

2543. Palmitoyl-CoA:oxygen 2-oxidoreductase
   H+ + FAD + palmitoyl-CoA => FADH2 + hexadec-2-enoyl-CoA  (cytoplasm)
   Genes: KLMA_20263

2544. Palmitate:CoA ligase (AMP-forming)
   ATP + CoA + palmitate => AMP + diphosphate + palmitoyl-CoA  (cytoplasm)
   Genes: KLMA_70312

2545. Palmitaldehyde:NAD+ oxidoreductase
   2 H+ + NADH + palmitate => H2O + NAD + hexadecanal  (cytoplasm)
   Genes: KLMA_30107

2546. Palmitaldehyde:NAD+ oxidoreductase
   H2O + NAD + hexadecanal => 2 H+ + NADH + palmitate  (cytoplasm)
   Genes: KLMA_30107

2547. Hexadecanoyl-[acyl-carrier protein]:malonyl-CoA C-acyltransferase(decarboxylating, oxoacyl- and enoyl-reducing)
   NAD + hexadecanoyl-[acp] => H+ + NADH + trans-hexadec-2-enoyl-[acp]  (cytoplasm)
   Genes: KLMA_40526

2548. Hexadecanoyl-[acyl-carrier protein]:malonyl-CoA C-acyltransferase(decarboxylating, oxoacyl- and enoyl-reducing)
   H+ + NADH + trans-hexadec-2-enoyl-[acp] => NAD + hexadecanoyl-[acp]  (cytoplasm)
   Genes: KLMA_70219

2549. Hexadecanoyl-[acyl-carrier protein]:malonyl-CoA C-acyltransferase(decarboxylating, oxoacyl- and enoyl-reducing)
   NAD + hexadecanoyl-[acp] => H+ + NADH + trans-hexadec-2-enoyl-[acp]  (cytoplasm)
   Genes: KLMA_70219

2550. Hexadecanoyl-[acyl-carrier protein:malonyl-CoA C-acyltransferase(decarboxylating, oxoacyl- and enoyl-reducing and thioester-hydrolysing)
   H+ + NADPH + trans-hexadec-2-enoyl-[acp] => NADP(+) + hexadecanoyl-[acp]  (cytoplasm)
   Genes: KLMA_60271

2551. H+[c]+hexadecanoyl-[acp][c]+NADH[c]+oxygen[c]=>2 H2O[c]+hexadecenoyl-[acp][c]+NAD[c]
   H+ + NADH + oxygen + hexadecanoyl-[acp] => 2 H2O + NAD + hexadecenoyl-[acp]  (cytoplasm)

2552. H2O[c]+hexadecenoyl-[acp][c]=>ACP1[c]+palmitoleate[c]
   H2O + hexadecenoyl-[acp] => H+ + ACP1 + palmitoleate  (cytoplasm)
   Genes: KLMA_40526

2553. decanoyl-[acp][c]+H2O[c]=>ACP1[c]+decanoate[c]
   H2O + decanoyl-[acp] => H+ + ACP1 + decanoate  (cytoplasm)
   Genes: KLMA_40090

2554. 1-Phosphatidyl-1D-myo-inositol 3-phosphate 3-phosphohydrolase
   H2O + 1-phosphatidyl-1D-myo-inositol 3-phosphate => phosphate + 1-phosphatidyl-1D-myo-inositol  (cytoplasm)
   Genes: KLMA_70102

2555. ATP:1-phosphatidyl-1D-myo-inositol-3-phosphate 5-phosphotransferase
   ATP + 1-phosphatidyl-1D-myo-inositol 3-phosphate => H+ + ADP + 1-phosphatidyl-1D-myo-inositol 3,5-bisphosphate  (cytoplasm)
   Genes: KLMA_20473

2556. ATP:1-phosphatidyl-1D-myo-inositol-3-phosphate 5-phosphotransferase
   H+ + ADP + 1-phosphatidyl-1D-myo-inositol 3,5-bisphosphate => ATP + 1-phosphatidyl-1D-myo-inositol 3-phosphate  (cytoplasm)
   Genes: KLMA_20473

2557. L-Histidinol-phosphate phosphohydrolase
   H2O + L-histidinol phosphate => phosphate + L-histidinol  (cytoplasm)
   Genes: KLMA_10436

2558. L-Histidinol:NAD+ oxidoreductase
   NAD + L-histidinol => 2 H+ + NADH + L-histidinal  (cytoplasm)
   Genes: KLMA_10065

2559. L-histidinal:NAD+ oxidoreductase
   H2O + NAD + L-histidinal => H+ + NADH + L-histidine  (cytoplasm)
   Genes: KLMA_10065

2560. L-Histidinol:NAD+ oxidoreductase
   2 H+ + NADH + L-histidinal => NAD + L-histidinol  (cytoplasm)
   Genes: KLMA_10065

2561. L-ornithine carboxy-lyase (putrescine-forming)
   2 H+ + L-ornithine => CO2 + putrescine  (cytoplasm)
   Genes: KLMA_40528

2562. L-cysteinylglycine dipeptidase
   H2O + L-cysteinylglycine => L-glycine + L-cysteine  (cytoplasm)
   Genes: KLMA_50349

2563. L-cystathionine L-homocysteine-lyase (deaminating; pyruvate-forming)
   H2O + L-cystathionine => pyruvate + ammonium + L-homocysteine  (cytoplasm)
   Genes: KLMA_30325

2564. D-fructose-1,6-bisphosphate D-glyceraldehyde-3-phosphate-lyase (glycerone-phosphate-forming)
   D-fructose 1,6-bisphosphate => 4 H+ + D-glyceraldehyde 3-phosphate + dihydroxyacetone phosphate  (cytoplasm)
   Genes: KLMA_40388

2565. sn-Glycerol-3-phosphate:NAD+ 2-oxidoreductase
   H+ + NADH + dihydroxyacetone phosphate => NAD + glycerol 3-phosphate  (cytoplasm)
   Genes: KLMA_10179

2566. sn-Glycerol-3-phosphate:(acceptor) 2-oxidoreductase
   dihydroxyacetone phosphate + FADH2 => H+ + FAD + glycerol 3-phosphate  (cytoplasm)
   Genes: KLMA_30722

2567. Glycerone phosphate phosphohydrolase
   H2O + dihydroxyacetone phosphate => phosphate + glycerone  (cytoplasm)
   Genes: KLMA_40003

2568. glycerol:NAD+ 2-oxidoreductase
   H+ + NADH + glycerone => NAD + glycerol  (cytoplasm)
   Genes: KLMA_20619

2569. glycerol:NAD+ 2-oxidoreductase
   NAD + glycerol => H+ + NADH + glycerone  (cytoplasm)
   Genes: KLMA_30016

2570. glycerol:NAD+ 2-oxidoreductase
   H+ + NADH + glycerone => NAD + glycerol  (cytoplasm)
   Genes: KLMA_30016

2571. Glycerone phosphate phosphohydrolase
   H2O + dihydroxyacetone phosphate => phosphate + glycerone  (cytoplasm)
   Genes: KLMA_80301

2572. Glycerone phosphate phosphohydrolase
   H2O + dihydroxyacetone phosphate => phosphate + glycerone  (cytoplasm)
   Genes: KLMA_70377

2573. Glycerol:NADP+ oxidoreductase
   H+ + NADPH + D-glyceraldehyde => NADP(+) + glycerol  (cytoplasm)
   Genes: KLMA_40102

2574. Glycerol:NADP+ oxidoreductase
   H+ + NADPH + D-glyceraldehyde => NADP(+) + glycerol  (cytoplasm)
   Genes: KLMA_40220

2575. Glycerol:NADP+ oxidoreductase
   H+ + NADPH + D-glyceraldehyde => NADP(+) + glycerol  (cytoplasm)
   Genes: KLMA_80306

2576. Glycerol:NADP+ oxidoreductase
   H+ + NADPH + D-glyceraldehyde => NADP(+) + glycerol  (cytoplasm)
   Genes: KLMA_20158

2577. Glycerol:NADP+ oxidoreductase
   H+ + NADPH + D-glyceraldehyde => NADP(+) + glycerol  (cytoplasm)
   Genes: KLMA_80339

2578. Glycerol:NADP+ oxidoreductase
   H+ + NADPH + D-glyceraldehyde => NADP(+) + glycerol  (cytoplasm)
   Genes: KLMA_60425

2579. D-fructose 1-phosphate[c]+H2O[c]=>D-fructose[c]+phosphate[c]
   H2O + D-fructose 1-phosphate => 2 H+ + phosphate + D-fructose  (cytoplasm)
   Genes: KLMA_30398

2580. ATP:D-fructose 6-phosphotransferase
   ATP + D-fructose => H+ + ADP + beta-D-fructose 6-phosphate  (cytoplasm)
   Genes: KLMA_60412

2581. D-mannose-6-phosphate aldose-ketose-isomerase
   2 H+ + beta-D-fructose 6-phosphate => D-mannose 6-phosphate  (cytoplasm)
   Genes: KLMA_50384

2582. D-Mannose 6-phosphate 1,6-phosphomutase
   D-mannose 6-phosphate => D-mannose 1-phosphate  (cytoplasm)
   Genes: KLMA_70034

2583. GTP:alpha-D-mannose-1-phosphate guanylyltransferase
   D-mannose 1-phosphate + GTP => 2 H+ + diphosphate + GDP-alpha-D-mannose  (cytoplasm)
   Genes: KLMA_70082

2584. D-Mannose 6-phosphate 1,6-phosphomutase
   D-mannose 1-phosphate => D-mannose 6-phosphate  (cytoplasm)
   Genes: KLMA_70034

2585. D-mannose-6-phosphate aldose-ketose-isomerase
   D-mannose 6-phosphate => 2 H+ + beta-D-fructose 6-phosphate  (cytoplasm)
   Genes: KLMA_50384

2586. ATP:D-fructose-6-phosphate 2-phosphotransferase
   ATP + beta-D-fructose 6-phosphate => H+ + ADP + beta-D-fructose 2,6-bisphosphate  (cytoplasm)
   Genes: KLMA_50193

2587. D-Fructose-2,6-bisphosphate 2-phosphohydrolase
   H2O + beta-D-fructose 2,6-bisphosphate => phosphate + beta-D-fructose 6-phosphate  (cytoplasm)
   Genes: KLMA_50258

2588. ATP:D-fructose-6-phosphate 2-phosphotransferase
   ATP + beta-D-fructose 6-phosphate => H+ + ADP + beta-D-fructose 2,6-bisphosphate  (cytoplasm)
   Genes: KLMA_80153

2589. D-Fructose-2,6-bisphosphate 2-phosphohydrolase
   H2O + beta-D-fructose 2,6-bisphosphate => phosphate + beta-D-fructose 6-phosphate  (cytoplasm)
   Genes: KLMA_50193

2590. ATP:D-fructose-6-phosphate 2-phosphotransferase
   ATP + beta-D-fructose 6-phosphate => H+ + ADP + beta-D-fructose 2,6-bisphosphate  (cytoplasm)
   Genes: KLMA_70159

2591. beta-D-fructose-2,6-bisphosphate 2-phosphohydrolase
   H2O + beta-D-fructose 2,6-bisphosphate => phosphate + D-fructose 6-phosphate  (cytoplasm)
   Genes: KLMA_50258

2592. beta-D-fructose-2,6-bisphosphate 2-phosphohydrolase
   H2O + beta-D-fructose 2,6-bisphosphate => phosphate + D-fructose 6-phosphate  (cytoplasm)
   Genes: KLMA_50193

2593. Fructose 6-phosphate conversions (beta-D-Fructose6-phosphate=>Fructose6-phosphate)
   beta-D-fructose 6-phosphate => D-fructose 6-phosphate  (cytoplasm)

2594. D-Glucitol:NAD+ 2-oxidoreductase
   H+ + NADH + D-fructose => NAD + D-glucitol  (cytoplasm)
   Genes: KLMA_70044

2595. D-Glucitol:NAD+ 2-oxidoreductase
   NAD + D-glucitol => H+ + NADH + D-fructose  (cytoplasm)
   Genes: KLMA_70044

2596. D-Mannitol:NAD+ 2-oxidoreductase
   H+ + NADH + D-fructose => NAD + D-mannitol  (cytoplasm)
   Genes: KLMA_70044

2597. D-Mannitol:NAD+ 2-oxidoreductase
   NAD + D-mannitol => H+ + NADH + D-fructose  (cytoplasm)
   Genes: KLMA_70044

2598. ATP:D-fructose 6-phosphotransferase
   ATP + D-fructose => H+ + ADP + D-fructose 6-phosphate  (cytoplasm)
   Genes: KLMA_60412

2599. Triacylglycerol acylhydrolase
   H2O + triglyceride => 1,2-diacyl-sn-glycerol + fatty acid  (cytoplasm)
   Genes: KLMA_60415

2600. Triacylglycerol acylhydrolase
   H2O + triglyceride => 1,2-diacyl-sn-glycerol + fatty acid  (cytoplasm)
   Genes: KLMA_60426

2601. Triacylglycerol acylhydrolase
   H2O + triglyceride => 1,2-diacyl-sn-glycerol + fatty acid  (cytoplasm)
   Genes: KLMA_10741

2602. Triacylglycerol acylhydrolase
   H2O + triglyceride => 1,2-diacyl-sn-glycerol + fatty acid  (cytoplasm)
   Genes: KLMA_10124

2603. Triacylglycerol acylhydrolase
   H2O + triglyceride => 1,2-diacyl-sn-glycerol + fatty acid  (cytoplasm)
   Genes: KLMA_10508

2604. Triacylglycerol acylhydrolase
   H2O + triglyceride => 1,2-diacyl-sn-glycerol + fatty acid  (cytoplasm)
   Genes: KLMA_10402

2605. 1-Acyl-sn-glycero-3-phosphocholine acylhydrolase
   H2O + 1-acylglycerophosphocholine => fatty acid + sn-glycero-3-phosphocholine  (cytoplasm)
   Genes: KLMA_50177

2606. 1-Acyl-sn-glycero-3-phosphocholine acylhydrolase
   H2O + 1-acylglycerophosphocholine => fatty acid + sn-glycero-3-phosphocholine  (cytoplasm)
   Genes: KLMA_10260

2607. 1-Acyl-sn-glycero-3-phosphocholine acylhydrolase
   H2O + 1-acylglycerophosphocholine => fatty acid + sn-glycero-3-phosphocholine  (cytoplasm)
   Genes: KLMA_30152

2608. Dodecanoyl-[acyl-carrier protein]:malonyl-CoA C-acyltransferase(decarboxylating, oxoacyl- and enoyl-reducing)
   NAD + dodecanoyl-[acp] => H+ + NADH + trans-dodec-2-enoyl-[acp]  (cytoplasm)
   Genes: KLMA_40526

2609. Dodecanoyl-[acyl-carrier protein]:malonyl-CoA C-acyltransferase(decarboxylating, oxoacyl- and enoyl-reducing)
   H+ + NADH + trans-dodec-2-enoyl-[acp] => NAD + dodecanoyl-[acp]  (cytoplasm)
   Genes: KLMA_70219

2610. Dodecanoyl-[acyl-carrier protein]:malonyl-CoA C-acyltransferase(decarboxylating, oxoacyl- and enoyl-reducing)
   NAD + dodecanoyl-[acp] => H+ + NADH + trans-dodec-2-enoyl-[acp]  (cytoplasm)
   Genes: KLMA_70219

2611. Dodecanoyl-[acyl-carrier protein]: malonyl-CoA C-acyltransferase(decarboxylating, oxoacyl- and enoyl-reducing and thioester-hydrolysing)
   H+ + NADPH + trans-dodec-2-enoyl-[acp] => NADP(+) + dodecanoyl-[acp]  (cytoplasm)
   Genes: KLMA_60271

2612. (3R)-3-Hydroxybutanoyl-[acyl-carrier-protein] hydro-lyase
   H2O + trans-dodec-2-enoyl-[acp] => (R)-3-hydroxydodecanoyl-[acp]  (cytoplasm)
   Genes: KLMA_40526

2613. (3R)-3-Hydroxybutanoyl-[acyl-carrier-protein] hydro-lyase
   (R)-3-hydroxydodecanoyl-[acp] => H2O + trans-dodec-2-enoyl-[acp]  (cytoplasm)
   Genes: KLMA_40526

2614. (3R)-3-Hydroxybutanoyl-[acyl-carrier-protein] hydro-lyase
   H2O + trans-dodec-2-enoyl-[acp] => (R)-3-hydroxydodecanoyl-[acp]  (cytoplasm)
   Genes: KLMA_70219

2615. (3R)-3-Hydroxybutanoyl-[acyl-carrier-protein] hydro-lyase
   (R)-3-hydroxydodecanoyl-[acp] => H2O + trans-dodec-2-enoyl-[acp]  (cytoplasm)
   Genes: KLMA_70219

2616. Thymidylate 5'-phosphohydrolase
   H2O + dTMP => 2 H+ + phosphate + thymidine  (cytoplasm)
   Genes: KLMA_30643

2617. Thymidylate 5'-phosphohydrolase
   H2O + dTMP => 2 H+ + phosphate + thymidine  (cytoplasm)
   Genes: KLMA_30679

2618. ATP:dTMP phosphotransferase
   ATP + dTMP => 2 H+ + ADP + dTDP  (cytoplasm)
   Genes: KLMA_50226

2619. dTDP phosphohydrolase
   H+ + H2O + dTDP => phosphate + dTMP  (cytoplasm)
   Genes: KLMA_50381

2620. ATP:dTDP phosphotransferase
   H+ + ATP + dTDP => ADP + dTTP  (cytoplasm)
   Genes: KLMA_10663

2621. dTTP nucleotidohydrolase
   H2O + dTTP => 2 H+ + phosphate + dTDP  (cytoplasm)
   Genes: KLMA_50381

2622. dTTP:cytidine 5'-phosphotransferase
   cytidine + dTTP => 2 H+ + CMP + dTDP  (cytoplasm)
   Genes: KLMA_50229

2623. dTTP:cytidine 5'-phosphotransferase
   cytidine + dTTP => 2 H+ + CMP + dTDP  (cytoplasm)
   Genes: KLMA_60464

2624. dTTP:uridine 5'-phosphotransferase
   uridine + dTTP => 2 H+ + UMP + dTDP  (cytoplasm)
   Genes: KLMA_50229

2625. dTTP:uridine 5'-phosphotransferase
   uridine + dTTP => 2 H+ + UMP + dTDP  (cytoplasm)
   Genes: KLMA_60464

2626. NAD[c]+xylitol[c]<=>D-xylose[c]+H+[c]+NADH[c]
   H+ + NADH + D-xylose => NAD + xylitol  (cytoplasm)
   Genes: KLMA_10683

2627. Xylitol:NAD+ 2-oxidoreductase (D-xylulose-forming)
   NAD + xylitol => H+ + NADH + D-xylulose  (cytoplasm)
   Genes: KLMA_70044

2628. ATP:D-xylulose 5-phosphotransferase
   ATP + D-xylulose => H+ + ADP + D-xylulose 5-phosphate  (cytoplasm)
   Genes: KLMA_80066

2629. Xylitol:NAD+ 2-oxidoreductase (D-xylulose-forming)
   H+ + NADH + D-xylulose => NAD + xylitol  (cytoplasm)
   Genes: KLMA_70044

2630. xylitol:NAD oxidoreductase
   NAD + xylitol => H+ + NADH + L-xylulose  (cytoplasm)
   Genes: KLMA_70044

2631. L-arabinitol:NAD+ 4-oxidoreductase (L-xylulose-forming)
   H+ + NADH + L-xylulose => NAD + L-arabinitol  (cytoplasm)
   Genes: KLMA_70044

2632. L-arabinitol:NAD+ 4-oxidoreductase (L-xylulose-forming)
   NAD + L-arabinitol => H+ + NADH + L-xylulose  (cytoplasm)
   Genes: KLMA_70044

2633. xylitol:NAD oxidoreductase
   H+ + NADH + L-xylulose => NAD + xylitol  (cytoplasm)
   Genes: KLMA_70044

2634. NAD[c]+xylitol[c]<=>D-xylose[c]+H+[c]+NADH[c]
   NAD + xylitol => H+ + NADH + D-xylose  (cytoplasm)
   Genes: KLMA_10683

2635. L-2-Aminoadipate-6-semialdehyde:NAD(P)+ 6-oxidoreductase
   AMP + alpha-aminoadipoyl-S-acyl enzyme => L-2-aminoadipate adenylate + holo-Lys2  (cytoplasm)
   Genes: KLMA_80299

2636. homocitrate[c]<=>homoisocitrate[c]
   homoisocitrate => homocitrate  (cytoplasm)
   Genes: KLMA_30527

2637. ATP:thiamine-diphosphate phosphotransferase
   TDP + ATP => 2 H+ + ADP + TTP  (cytoplasm)
   Genes: KLMA_40487

2638. ATP:thiamine-diphosphate phosphotransferase
   TDP + ATP => 2 H+ + ADP + TTP  (cytoplasm)
   Genes: KLMA_20566

2639. 2-phospho-D-glycerate hydro-lyase (phosphoenolpyruvate-forming)
   phosphoenolpyruvate + H2O => 2-phospho-D-glyceric acid  (cytoplasm)
   Genes: KLMA_10462

2640. 2-phospho-D-glycerate hydro-lyase (phosphoenolpyruvate-forming)
   2-phospho-D-glyceric acid => phosphoenolpyruvate + H2O  (cytoplasm)
   Genes: KLMA_10462

2641. GTP:pyruvate 2-O-phosphotransferase
   2 H+ + phosphoenolpyruvate + GDP => pyruvate + GTP  (cytoplasm)
   Genes: KLMA_60219

2642. Phosphoenolpyruvate:D-erythrose-4-phosphate C-(1-carboxyvinyl)transferase (phosphate hydrolysing, 2-carboxy-2-oxoethyl-forming)
   phosphoenolpyruvate + H2O + D-erythrose 4-phosphate => phosphate + 7-phospho-2-dehydro-3-deoxy-D-arabino-heptonic acid  (cytoplasm)
   Genes: KLMA_20414

2643. Phosphoenolpyruvate:3-phosphoshikimate 5-O-(1-carboxyvinyl)-transferase
   phosphoenolpyruvate + 3-phosphoshikimic acid => phosphate + 5-O-(1-carboxyvinyl)-3-phosphoshikimic acid  (cytoplasm)
   Genes: KLMA_40161

2644. 5-O-(1-Carboxyvinyl)-3-phosphoshikimate phosphate-lyase (chorismate-forming)
   5-O-(1-carboxyvinyl)-3-phosphoshikimic acid => phosphate + chorismate  (cytoplasm)
   Genes: KLMA_80099

2645. chorismate pyruvate-lyase (amino-accepting; anthranilate-forming)
   ammonium + chorismate => H+ + pyruvate + H2O + anthranilate  (cytoplasm)
   Genes: KLMA_80344 and KLMA_30029

2646. Chorismate pyruvatemutase
   chorismate => prephenate  (cytoplasm)
   Genes: KLMA_80332

2647. 2-Phospho-D-glycerate 2,3-phosphomutase
   2-phospho-D-glyceric acid => 3-phosphoglycerate  (cytoplasm)
   Genes: KLMA_40124

2648. ATP:3-phospho-D-glycerate 1-phosphotransferase
   ATP + 3-phosphoglycerate => ADP + 1,3-bisphospho-D-glycerate  (cytoplasm)
   Genes: KLMA_10540

2649. ATP:3-phospho-D-glycerate 1-phosphotransferase
   ADP + 1,3-bisphospho-D-glycerate => ATP + 3-phosphoglycerate  (cytoplasm)
   Genes: KLMA_10540

2650. 2-Phospho-D-glycerate 2,3-phosphomutase
   3-phosphoglycerate => 2-phospho-D-glyceric acid  (cytoplasm)
   Genes: KLMA_40124

2651. 2-Phospho-D-glycerate 2,3-phosphomutase
   2-phospho-D-glyceric acid => 3-phosphoglycerate  (cytoplasm)
   Genes: KLMA_20098

2652. 2-Phospho-D-glycerate 2,3-phosphomutase
   3-phosphoglycerate => 2-phospho-D-glyceric acid  (cytoplasm)
   Genes: KLMA_20098

2653. 2-Phospho-D-glycerate 2,3-phosphomutase
   2-phospho-D-glyceric acid => 3-phosphoglycerate  (cytoplasm)
   Genes: KLMA_10182

2654. 2-Phospho-D-glycerate 2,3-phosphomutase
   3-phosphoglycerate => 2-phospho-D-glyceric acid  (cytoplasm)
   Genes: KLMA_10182

2655. 2-Phospho-D-glycerate 2,3-phosphomutase
   2-phospho-D-glyceric acid => 3-phosphoglycerate  (cytoplasm)
   Genes: KLMA_10305

2656. 2-Phospho-D-glycerate 2,3-phosphomutase
   3-phosphoglycerate => 2-phospho-D-glyceric acid  (cytoplasm)
   Genes: KLMA_10305

2657. 3-Phospho-D-glycerate:NAD+ 2-oxidoreductase
   NAD + 3-phosphoglycerate => H+ + NADH + 3-phospho-hydroxypyruvate  (cytoplasm)
   Genes: KLMA_30477

2658. O-phospho-L-serine phosphohydrolase
   H2O + 3-phospho-serine => phosphate + L-serine  (cytoplasm)
   Genes: KLMA_60078

2659. Succinate-semialdehyde:NAD+ oxidoreductase
   H2O + NAD + succinic semialdehyde => 2 H+ + NADH + succinate  (cytoplasm)
   Genes: KLMA_30136

2660. Succinate-semialdehyde:NAD+ oxidoreductase
   H2O + NAD + succinic semialdehyde => 2 H+ + NADH + succinate  (cytoplasm)
   Genes: KLMA_60125

2661. (1S,2R)-1-C-(indol-3-yl)glycerol 3-phosphate D-glyceraldehyde-3-phosphate-lyase
   1-C-(indol-3-yl)glycerol 3-phosphate => D-glyceraldehyde 3-phosphate + indole  (cytoplasm)
   Genes: KLMA_20046

2662. N-(5-Phospho-beta-D-ribosyl)anthranilate ketol-isomerase
   1-(2-carboxyphenylamino)-1-deoxy-D-ribulose 5-phosphate => N-(5-phospho-beta-D-ribosyl)anthranilate  (cytoplasm)
   Genes: KLMA_60130

2663. N-(5-Phospho-beta-D-ribosyl)anthranilate ketol-isomerase
   N-(5-phospho-beta-D-ribosyl)anthranilate => 1-(2-carboxyphenylamino)-1-deoxy-D-ribulose 5-phosphate  (cytoplasm)
   Genes: KLMA_30029

2664. N-(5-Phospho-beta-D-ribosyl)anthranilate ketol-isomerase
   1-(2-carboxyphenylamino)-1-deoxy-D-ribulose 5-phosphate => N-(5-phospho-beta-D-ribosyl)anthranilate  (cytoplasm)
   Genes: KLMA_30029

2665. Inosine 5'-monophosphate phosphohydrolase
   H2O + IMP => phosphate + inosine  (cytoplasm)
   Genes: KLMA_30679

2666. IMP 1,2-hydrolase (decyclizing)
   H2O + IMP => phosphoribosyl-formamido-carboxamide  (cytoplasm)
   Genes: KLMA_40081

2667. IMP:NAD+ oxidoreductase
   H2O + NAD + IMP => H+ + NADH + xanthosine-5-phosphate  (cytoplasm)
   Genes: KLMA_50183

2668. IMP:NAD+ oxidoreductase
   H+ + NADH + xanthosine-5-phosphate => H2O + NAD + IMP  (cytoplasm)
   Genes: KLMA_50183

2669. IMP:diphosphate phospho-D-ribosyltransferase
   diphosphate + IMP => PRPP + hypoxanthine  (cytoplasm)
   Genes: KLMA_10294

2670. IMP:diphosphate phospho-D-ribosyltransferase
   diphosphate + IMP => PRPP + hypoxanthine  (cytoplasm)
   Genes: KLMA_40502

2671. Xanthosine-5'-phosphate:ammonia ligase (AMP-forming)
   ATP + ammonium + xanthosine-5-phosphate => 2 H+ + AMP + diphosphate + GMP  (cytoplasm)
   Genes: KLMA_10317

2672. Guanosine 5'-monophosphate phosphohydrolase
   H2O + GMP => phosphate + guanosine  (cytoplasm)
   Genes: KLMA_30679

2673. GMP:diphosphate 5-phospho-alpha-D-ribosyltransferase
   diphosphate + GMP => PRPP + guanine  (cytoplasm)
   Genes: KLMA_40587

2674. GMP:diphosphate 5-phospho-alpha-D-ribosyltransferase
   diphosphate + GMP => PRPP + guanine  (cytoplasm)
   Genes: KLMA_10294

2675. GMP:diphosphate 5-phospho-alpha-D-ribosyltransferase
   diphosphate + GMP => PRPP + guanine  (cytoplasm)
   Genes: KLMA_40502

2676. XMP:pyrophosphate phosphoribosyltransferase
   diphosphate + xanthosine-5-phosphate => PRPP + 9H-xanthine  (cytoplasm)
   Genes: KLMA_10294

2677. XMP:pyrophosphate phosphoribosyltransferase
   diphosphate + xanthosine-5-phosphate => PRPP + 9H-xanthine  (cytoplasm)
   Genes: KLMA_40502

2678. Xanthosine 5'-phosphate phosphohydrolase
   H2O + xanthosine-5-phosphate => phosphate + xanthosine  (cytoplasm)
   Genes: KLMA_30643

2679. Xanthosine:orthophosphate ribosyltransferase
   phosphate + xanthosine => alpha-D-ribose 1-phosphate + 9H-xanthine  (cytoplasm)
   Genes: KLMA_70249

2680. Xanthosine 5'-phosphate phosphohydrolase
   H2O + xanthosine-5-phosphate => phosphate + xanthosine  (cytoplasm)
   Genes: KLMA_30679

2681. Fructose 1-6-biphosphate conversions (beta-D-Fructose1,6-phosphate=>Fructose1,6-phosphate)
   4 H+ + beta-D-fructose 1,6-bisphosphate => D-fructose 1,6-bisphosphate  (cytoplasm)

2682. G00011[c]+4 H2O[c]<=>4 D-mannose[c]+G00012[c]
   4 H2O + G00011 => 4 D-mannose + G00012  (cytoplasm)
   Genes: KLMA_40509

2683. ATP:D-mannose 6-phosphotransferase
   H+ + ATP + D-mannose => ADP + D-mannose 6-phosphate  (cytoplasm)
   Genes: KLMA_60412

2684. G00011[c]+4 H2O[c]<=>4 D-mannose[c]+G00012[c]
   4 D-mannose + G00012 => 4 H2O + G00011  (cytoplasm)
   Genes: KLMA_40509

2685. alpha 1,2-mannosyloligosaccharide alpha-D-mannohydrolase
   H2O + G00011 => D-mannose + G10694  (cytoplasm)
   Genes: KLMA_40509

2686. alpha 1,2-mannosyloligosaccharide alpha-D-mannohydrolase
   D-mannose + G10694 => H2O + G00011  (cytoplasm)
   Genes: KLMA_40509

2687. G10614[c]+G10694[c]<=>G01813[c]+G10620[c]
   G10614 + G10694 => G10620 + G01813  (cytoplasm)
   Genes: KLMA_30031

2688. G10614[c]+G10694[c]<=>G01813[c]+G10620[c]
   G10620 + G01813 => G10614 + G10694  (cytoplasm)
   Genes: KLMA_30031

2689. G10614[c]+G10694[c]<=>G01813[c]+G10620[c]
   G10614 + G10694 => G10620 + G01813  (cytoplasm)
   Genes: KLMA_40267

2690. G10614[c]+G10694[c]<=>G01813[c]+G10620[c]
   G10620 + G01813 => G10614 + G10694  (cytoplasm)
   Genes: KLMA_40267

2691. G10614[c]+G10842[c]<=>G10620[c]+G10843[c]
   G10614 + G10842 => G10620 + G10843  (cytoplasm)
   Genes: KLMA_80063

2692. G10614[c]+G10842[c]<=>G10620[c]+G10843[c]
   G10620 + G10843 => G10614 + G10842  (cytoplasm)
   Genes: KLMA_80063

2693. G10614[c]+G10842[c]<=>G10620[c]+G10843[c]
   G10614 + G10842 => G10620 + G10843  (cytoplasm)
   Genes: KLMA_80064

2694. G10614[c]+G10842[c]<=>G10620[c]+G10843[c]
   G10620 + G10843 => G10614 + G10842  (cytoplasm)
   Genes: KLMA_80064

2695. G10614[c]+G10842[c]<=>G10620[c]+G10843[c]
   G10614 + G10842 => G10620 + G10843  (cytoplasm)
   Genes: KLMA_50368

2696. G10614[c]+G10842[c]<=>G10620[c]+G10843[c]
   G10620 + G10843 => G10614 + G10842  (cytoplasm)
   Genes: KLMA_50368

2697. G10614[c]+G10843[c]<=>G10620[c]+G11055[c]
   G10614 + G10843 => G10620 + G11055  (cytoplasm)
   Genes: KLMA_80063

2698. G10614[c]+G10843[c]<=>G10620[c]+G11055[c]
   G10620 + G11055 => G10614 + G10843  (cytoplasm)
   Genes: KLMA_80063

2699. G10614[c]+G10843[c]<=>G10620[c]+G11055[c]
   G10614 + G10843 => G10620 + G11055  (cytoplasm)
   Genes: KLMA_80064

2700. G10614[c]+G10843[c]<=>G10620[c]+G11055[c]
   G10620 + G11055 => G10614 + G10843  (cytoplasm)
   Genes: KLMA_80064

2701. G10614[c]+G10843[c]<=>G10620[c]+G11055[c]
   G10614 + G10843 => G10620 + G11055  (cytoplasm)
   Genes: KLMA_50368

2702. G10614[c]+G10843[c]<=>G10620[c]+G11055[c]
   G10620 + G11055 => G10614 + G10843  (cytoplasm)
   Genes: KLMA_50368

2703. G10614[c]+mannan[c]<=>G10620[c]+G10737[c]
   mannan + G10614 => G10620 + G10737  (cytoplasm)
   Genes: KLMA_80225

2704. G10614[c]+mannan[c]<=>G10620[c]+G10737[c]
   G10620 + G10737 => mannan + G10614  (cytoplasm)
   Genes: KLMA_70427

2705. G10614[c]+mannan[c]<=>G10620[c]+G10737[c]
   mannan + G10614 => G10620 + G10737  (cytoplasm)
   Genes: KLMA_30349

2706. G10614[c]+mannan[c]<=>G10620[c]+G10737[c]
   G10620 + G10737 => mannan + G10614  (cytoplasm)
   Genes: KLMA_80225

2707. G10614[c]+G10737[c]<=>G10620[c]+G10842[c]
   G10614 + G10737 => G10620 + G10842  (cytoplasm)
   Genes: KLMA_70427

2708. G10614[c]+mannan[c]<=>G10620[c]+G10737[c]
   G10620 + G10737 => mannan + G10614  (cytoplasm)
   Genes: KLMA_30349

2709. G10614[c]+G10737[c]<=>G10620[c]+G10842[c]
   G10614 + G10737 => G10620 + G10842  (cytoplasm)
   Genes: KLMA_80225

2710. G10614[c]+G10737[c]<=>G10620[c]+G10842[c]
   G10620 + G10842 => G10614 + G10737  (cytoplasm)
   Genes: KLMA_70427

2711. G10614[c]+G10737[c]<=>G10620[c]+G10842[c]
   G10614 + G10737 => G10620 + G10842  (cytoplasm)
   Genes: KLMA_30349

2712. G10614[c]+G10737[c]<=>G10620[c]+G10842[c]
   G10620 + G10842 => G10614 + G10737  (cytoplasm)
   Genes: KLMA_80225

2713. G10614[c]+G10737[c]<=>G10620[c]+G10842[c]
   G10620 + G10842 => G10614 + G10737  (cytoplasm)
   Genes: KLMA_30349

2714. N-Acetyl-D-glucosamine 1-phosphate 1,6-phosphomutase
   N-acetyl-alpha-D-glucosamine 1-phosphate => 2 H+ + N-acetyl-D-glucosamine 6-phosphate  (cytoplasm)
   Genes: KLMA_80026

2715. Orotidine-5'-phosphate:diphosphate phospho-alpha-D-ribosyl-transferase
   diphosphate + orotidine 5-(dihydrogen phosphate) => PRPP + orotate  (cytoplasm)
   Genes: KLMA_10587

2716. GTP:uridine 5'-phosphotransferase
   GTP + uridine => 2 H+ + GDP + UMP  (cytoplasm)
   Genes: KLMA_50229

2717. GTP:uridine 5'-phosphotransferase
   GTP + uridine => 2 H+ + GDP + UMP  (cytoplasm)
   Genes: KLMA_60464

2718. ITP:uridine 5'-phosphotransferase
   ITP + uridine => H+ + IDP + UMP  (cytoplasm)
   Genes: KLMA_50229

2719. IDP phosphohydrolase
   H2O + IDP => H+ + phosphate + IMP  (cytoplasm)
   Genes: KLMA_30281

2720. IDP phosphohydrolase
   H2O + IDP => H+ + phosphate + IMP  (cytoplasm)
   Genes: KLMA_50381

2721. ITP:uridine 5'-phosphotransferase
   ITP + uridine => H+ + IDP + UMP  (cytoplasm)
   Genes: KLMA_60464

2722. Uridine ribohydrolase
   H2O + uridine => D-ribose + uracil  (cytoplasm)
   Genes: KLMA_10297

2723. 2-deoxy-D-ribose 5-phosphate[c]+ADP[c]=>2-deoxy-D-ribose[c]+ATP[c]
   H+ + ADP + 2-deoxy-D-ribose 5-phosphate => ATP + 2-deoxy-D-ribose  (cytoplasm)
   Genes: KLMA_10157

2724. L-Arabitol:NADP+ 1-oxidoreductase
   H+ + NADPH + L-arabinose => NADP(+) + L-arabinitol  (cytoplasm)
   Genes: KLMA_30577

2725. L-Arabitol:NADP+ 1-oxidoreductase
   H+ + NADPH + L-arabinose => NADP(+) + L-arabinitol  (cytoplasm)
   Genes: KLMA_40310

2726. Lactose galactohydrolase
   H2O + lactose => alpha-D-glucose + D-galactose  (cytoplasm)
   Genes: KLMA_30009

2727. ATP:D-galactose 1-phosphotransferase
   ATP + D-galactose => H+ + ADP + alpha-D-galactose 1-phosphate  (cytoplasm)
   Genes: KLMA_20333

2728. Raffinose fructohydrolase
   H2O + raffinose => D-fructose + melibiose  (extracellular)
   Genes: KLMA_10518

2729. ATP:D-tagatose-6-phosphate 1-phosphotransferase
   ATP + D-tagatose 6-phosphate => H+ + ADP + D-tagatose 1,6-bisphosphate  (cytoplasm)
   Genes: KLMA_60461 and KLMA_10341

2730. inulin uptake (kestose hydrolysis)
   2 H2O + inulin => alpha-D-glucose + 2 beta-D-fructose  (extracellular)
   Genes: KLMA_10518

2731. myo-Inositol:oxygen oxidoreductase
   oxygen + myo-inositol => H2O + D-glucuronate  (cytoplasm)
   Genes: KLMA_20050

2732. cellobiose glucohydrolase
   H2O + cellobiose => 2 beta-D-glucose  (cytoplasm)
   Genes: KLMA_30011

2733. cellobiose glucohydrolase
   H2O + cellobiose => 2 D-glucose  (cytoplasm)
   Genes: KLMA_30011

2734. sucrose alpha-glucohydrolase
   H2O + sucrose => alpha-D-glucose + beta-D-fructose  (extracellular)
   Genes: KLMA_10518

2735. ATP:D-fructose 6-phosphotransferase
   ATP + beta-D-fructose => H+ + ADP + beta-D-fructose 6-phosphate  (cytoplasm)
   Genes: KLMA_60412

2736. ATP:D-glucosamine 6-phosphotransferase
   H+ + ATP + D-glucosamine => ADP + alpha-D-glucosamine 6-phosphate  (cytoplasm)
   Genes: KLMA_60412

2737. hydrogen-peroxide:hydrogen-peroxide oxidoreductase
   2 hydrogen peroxide => 2 H2O + oxygen  (cytoplasm)
   Genes: KLMA_60401

2738. hydrogen-peroxide:hydrogen-peroxide oxidoreductase
   2 hydrogen peroxide => 2 H2O + oxygen  (cytoplasm)
   Genes: KLMA_50419

2739. isocitrate glyoxylate-lyase (succinate-forming)
   isocitrate => glyoxylate + succinate  (cytoplasm)
   Genes: KLMA_70179

2740. 2-Hydroxybutane-1,2,3-tricarboxylate hydro-lyase
   3 H+ + 2-methylcitrate => H2O + (Z)-but-2-ene-1,2,3-tricarboxylate  (mitochondrion)
   Genes: KLMA_70443

2741. D-myo-Inositol-1,3-bisphosphate 3-phosphohydrolase
   H2O + D-myo-inositol 1,3-bisphosphate => phosphate + 1D-myo-inositol 1-phosphate  (cytoplasm)
   Genes: KLMA_30028

2742. D-myo-Inositol-1,3-bisphosphate 3-phosphohydrolase
   H2O + D-myo-inositol 1,3-bisphosphate => phosphate + 1D-myo-inositol 1-phosphate  (cytoplasm)
   Genes: KLMA_70102

2743. ATP:1D-myo-inositol 1,3,4,5,6-pentakisphosphate 2-phosphotransferase
   H+ + ADP + myo-inositol hexakisphosphate => ATP + myo-inositol 1,3,4,5,6-pentakisphosphate  (cytoplasm)
   Genes: KLMA_70370

2744. methanol:hydrogen-peroxide oxidoreductase
   hydrogen peroxide + methanol => 2 H2O + formaldehyde  (cytoplasm)
   Genes: KLMA_60401

2745. methanol:hydrogen-peroxide oxidoreductase
   hydrogen peroxide + methanol => 2 H2O + formaldehyde  (cytoplasm)
   Genes: KLMA_50419

2746. Butanoyl-CoA:oxygen 2-oxidoreductase
   H+ + butanoyl-CoA + FAD => crotonoyl-CoA + FADH2  (cytoplasm)
   Genes: KLMA_60029

2747. Butanoyl-CoA:oxygen 2-oxidoreductase
   H+ + butanoyl-CoA + FAD => crotonoyl-CoA + FADH2  (cytoplasm)
   Genes: KLMA_20263

2748. (2E)-octadecenoyl-[acp][m]+H+[m]+NADH[m]=>NAD[m]+octadecanoyl-[acp][m]
   H+ + NADH + (2E)-octadecenoyl-[acp] => NAD + octadecanoyl-[acp]  (mitochondrion)
   Genes: KLMA_40526

2749. H2O[m]+octadecanoyl-[acp][m]=>ACP1[m]+stearate[m]
   H2O + octadecanoyl-[acp] => H+ + ACP1 + stearate  (mitochondrion)
   Genes: KLMA_40526

2750. Stearoyl-CoA hydrolase
   H+ + CoA + stearate => H2O + stearoyl-CoA  (mitochondrion)
   Genes: KLMA_60086

2751. steroyl-CoA,hydrogen-donor:oxygen oxidoreductase
   2 H+ + 2 ferrocytochrome b5 + oxygen + stearoyl-CoA => 2 H2O + 2 ferricytochrome b5 + oleoyl-CoA  (mitochondrion)
   Genes: KLMA_10244

2752. Oleoyl-CoA hydrolase
   H2O + oleoyl-CoA => H+ + CoA + oleate  (mitochondrion)
   Genes: KLMA_60086

2753. Oleoyl-CoA hydrolase
   H+ + CoA + oleate => H2O + oleoyl-CoA  (mitochondrion)
   Genes: KLMA_60086

2754. H+[m]+NADH[m]+oleoyl-CoA[m]+oxygen[m]<=>2 H2O[m]+linoleoyl-CoA[m]+NAD[m]
   H+ + NADH + oxygen + oleoyl-CoA <=> 2 H2O + NAD + linoleoyl-CoA  (mitochondrion)

2755. Linoleoyl-CoA hydrolase
   H2O + linoleoyl-CoA => H+ + CoA + linoleate  (mitochondrion)
   Genes: KLMA_60086

2756. dihydroceramide[m]+2 ferrocytochrome b5[m]+2 H+[m]+oxygen[m]<=>2 ferricytochrome b5[m]+2 H2O[m]+N-acylsphingosine[m]
   2 H2O + 2 ferricytochrome b5 + N-acylsphingosine => 2 H+ + 2 ferrocytochrome b5 + oxygen + dihydroceramide  (mitochondrion)
   Genes: KLMA_40111

2757. dihydroceramide[m]+2 ferrocytochrome b5[m]+2 H+[m]+oxygen[m]<=>2 ferricytochrome b5[m]+2 H2O[m]+N-acylsphingosine[m]
   2 H+ + 2 ferrocytochrome b5 + oxygen + dihydroceramide => 2 H2O + 2 ferricytochrome b5 + N-acylsphingosine  (mitochondrion)
   Genes: KLMA_40111

2758. steroyl-CoA,hydrogen-donor:oxygen oxidoreductase
   2 H+ + 2 ferrocytochrome b5 + oxygen + stearoyl-CoA => 2 H2O + 2 ferricytochrome b5 + oleoyl-CoA  (mitochondrion)
   Genes: KLMA_30418

2759. Stearoyl-CoA hydrolase
   H2O + stearoyl-CoA => H+ + CoA + stearate  (mitochondrion)
   Genes: KLMA_60086

2760. H2O[m]+hexadecenoyl-[acp][m]=>ACP1[m]+palmitoleate[m]
   H2O + hexadecenoyl-[acp] => H+ + ACP1 + palmitoleate  (mitochondrion)
   Genes: KLMA_40526

2761. fecosterol[r]=>episterol[r]
   fecosterol[endoplasmic reticulum] => episterol[endoplasmic reticulum]
   Genes: KLMA_60457

2762. episterol[r]+NADP(+)[r]=>5,7,24(28)-ergostatrienol[r]+H+[r]+NADPH[r]
   NADP(+)[endoplasmic reticulum] + episterol[endoplasmic reticulum] => H+[endoplasmic reticulum] + NADPH[endoplasmic reticulum] + 5,7,24(28)-ergostatrienol[endoplasmic reticulum]
   Genes: KLMA_20308

2763. ergosterol:NADP+ D24(241)-oxidoreductase
   ergosta-5,7,22,24(28)-tetraen-3beta-ol[endoplasmic reticulum] + H+[endoplasmic reticulum] + NADPH[endoplasmic reticulum] => ergosterol[endoplasmic reticulum] + NADP(+)[endoplasmic reticulum]
   Genes: KLMA_40436

2764. 5,7,24(28)-ergostatrienol[r]+NADP(+)[r]=>ergosta-5,7,22,24(28)-tetraen-3beta-ol[r]+H+[r]+NADPH[r]
   NADP(+)[endoplasmic reticulum] + 5,7,24(28)-ergostatrienol[endoplasmic reticulum] => ergosta-5,7,22,24(28)-tetraen-3beta-ol[endoplasmic reticulum] + H+[endoplasmic reticulum] + NADPH[endoplasmic reticulum]
   Genes: KLMA_60417

2765. 17beta-Hydroxyandrostan-3-one:(acceptor) delta4-oxidoreductase
   H+[endoplasmic reticulum] + NADPH[endoplasmic reticulum] + testosterone[endoplasmic reticulum] => NADP(+)[endoplasmic reticulum] + dihydrotestosterone[endoplasmic reticulum]
   Genes: KLMA_70185

2766. 3-Oxo-5alpha-steroid:(acceptor) delta4-oxidoreductase
   H+[endoplasmic reticulum] + NADPH[endoplasmic reticulum] + androstenedione[endoplasmic reticulum] => NADP(+)[endoplasmic reticulum] + 5alpha-androstane-3,17-dione[endoplasmic reticulum]
   Genes: KLMA_70185

2767. 3alpha,7alpha-dihydroxy-5beta-cholestanate:CoA ligase (AMP-forming)
   ATP + CoA + 3alpha,7alpha-dihydroxy-5beta-cholestanate => AMP + diphosphate + (25R)-3alpha,7alpha-dihydroxy-5beta-cholestanoyl-CoA  (cytoplasm)
   Genes: KLMA_50235

2768. Phospholipid:1,2-diacyl-sn-glycerol O-acyltransferase
   1,2-diacyl-sn-glycerol + phospholipid => lysophospholipid + triglyceride  (mitochondrion)
   Genes: KLMA_60455

2769. Phospholipid:1,2-diacyl-sn-glycerol O-acyltransferase
   1,2-diacyl-sn-glycerol[endoplasmic reticulum] + phospholipid[endoplasmic reticulum] => lysophospholipid[endoplasmic reticulum] + triglyceride[endoplasmic reticulum]
   Genes: KLMA_60455